A KEGG organism pathway
Organism: Pseudomonas syringae pv. syringae B728a (Prokaryotes > Bacteria > other Gammaproteobacteria > Pseudomonas)
Genes are placed on KEGG's reference pathway by orthology. The organism may not use every step.

Genes
* Psyr_1819: NAD-dependent DNA ligase [K01972; EC 6.5.1.2]
* Psyr_4796: DNA ligase (NAD+) [K01972; EC 6.5.1.2]
* Psyr_0270: DNA polymerase I [K02335; EC 2.7.7.7]
* Psyr_5065: ATP-dependent DNA helicase UvrD [K03657; EC 5.6.2.4]
* Psyr_4520: excinuclease ABC subunit A [K03701]
* Psyr_1974: excinuclease ABC subunit B [K03702]
* Psyr_2896: excinuclease ABC subunit C [K03703]
* Psyr_1896: transcription-repair coupling factor [K03723; EC 5.6.2.4]
* Psyr_2909: DEAD_2 [K10844; EC 5.6.2.3]

Name of this pathway: Nucleotide excision repair - Pseudomonas syringae pv. syringae B728a
KEGG pathway psb03420
Class: Genetic Information Processing > Replication and repair

Nucleotide excision repair (NER) is a mechanism to recognize and repair bulky DNA damage caused by compounds, environmental carcinogens, and exposure to UV-light. In humans hereditary defects in the NER pathway are linked to at least three diseases: xeroderma pigmentosum (XP), Cockayne syndrome (CS), and trichothiodystrophy (TTD). The repair of damaged DNA involves at least 30 polypeptides within two different sub-pathways of NER known as transcription-coupled repair (TCR-NER) and global genome repair (GGR-NER). TCR refers to the expedited repair of lesions located in the actively transcribed strand of genes by RNA polymerase II (RNAP II). In GGR-NER the first step of damage recognition involves XPC-hHR23B complex together with XPE complex (in prokaryotes, uvrAB complex). The following steps of GGR-NER and TCR-NER are similar.
